Pathway: Biosynthesis of cofactors - Synechococcus sp. KORDI-49 (part 2 of 2)
KEGG pathway synr01240
Organism: Synechococcus sp. KORDI-49 (Prokaryotes > Bacteria > Cyanobacteriota > Synechococcus)
Genes are placed on KEGG's reference pathway by orthology. The organism may not use every step.

## Cobalamin biosynthesis, aerobic, uroporphyrinogen III => precorrin 2 => cobyrinate a,c-diamide (module M00925, partly present)
Step 11: Hydrogenobyrinate a,c diamide => Cob(II)yrinate a,c diamide. Hydrogenobyrinate a,c diamide + Cobalt ion + ATP + H2O <=> Cob(II)yrinate a,c diamide + Orthophosphate + ADP + H+ (R05227, EC 6.6.1.2). Catalysed by cobaltochelatase CobN: KR49_02120.

## Riboflavin biosynthesis, plants and bacteria, GTP => riboflavin/FMN/FAD (module M00125, partly present)
Step 1: GTP => 2,5-Diamino-6-(5-phospho-D-ribosylamino)pyrimidin-4(3H)-one. GTP + 4 H2O <=> Formate + 2,5-Diamino-6-(5-phospho-D-ribosylamino)pyrimidin-4(3H)-one + 2 Orthophosphate (R00425, EC 3.5.4.25). Catalysed by 3,4-dihydroxy 2-butanone 4-phosphate synthase / GTP cyclohydrolase II: KR49_02000.
Step 2: 2,5-Diamino-6-(5-phospho-D-ribosylamino)pyrimidin-4(3H)-one => 5-Amino-6-(5'-phosphoribosylamino)uracil. 2,5-Diamino-6-(5-phospho-D-ribosylamino)pyrimidin-4(3H)-one + H2O <=> 5-Amino-6-(5'-phosphoribosylamino)uracil + Ammonia (R03459, EC 3.5.4.26). Catalysed by diaminohydroxyphosphoribosylaminopyrimidine deaminase / 5-amino-6-(5-phosphoribosylamino)uracil reductase: KR49_13925.
Step 3: 5-Amino-6-(5'-phosphoribosylamino)uracil => 5-Amino-6-(5'-phospho-D-ribitylamino)uracil. 5-Amino-6-(5'-phospho-D-ribitylamino)uracil + NADP+ <=> 5-Amino-6-(5'-phosphoribosylamino)uracil + NADPH + H+ (R03458, EC 1.1.1.193). Catalysed by diaminohydroxyphosphoribosylaminopyrimidine deaminase / 5-amino-6-(5-phosphoribosylamino)uracil reductase: KR49_13925.
Step 4: 5-Amino-6-(5'-phospho-D-ribitylamino)uracil => 5-Amino-6-(1-D-ribitylamino)uracil. Reaction R07280. No gene is listed for this step.
Step 5: New starting compound: D-Ribulose 5-phosphate => L-3,4-Dihydroxybutan-2-one 4-phosphate. D-Ribulose 5-phosphate <=> L-3,4-Dihydroxybutan-2-one 4-phosphate + Formate (R07281, EC 4.1.99.12). Catalysed by 3,4-dihydroxy 2-butanone 4-phosphate synthase / GTP cyclohydrolase II: KR49_02000.
Step 6: 5-Amino-6-(1-D-ribitylamino)uracil + L-3,4-Dihydroxybutan-2-one 4-phosphate => 6,7-Dimethyl-8-(D-ribityl)lumazine. 5-Amino-6-(1-D-ribitylamino)uracil + L-3,4-Dihydroxybutan-2-one 4-phosphate <=> 6,7-Dimethyl-8-(D-ribityl)lumazine + 2 H2O + Orthophosphate (R04457, EC 2.5.1.78). Catalysed by 6,7-dimethyl-8-ribityllumazine synthase: KR49_09320.
Step 7: 6,7-Dimethyl-8-(D-ribityl)lumazine => Riboflavin. 2 6,7-Dimethyl-8-(D-ribityl)lumazine <=> Riboflavin + 5-Amino-6-(1-D-ribitylamino)uracil (R00066, EC 2.5.1.9). Catalysed by riboflavin synthase: KR49_12095.
Step 8: Riboflavin => FMN. ATP + Riboflavin <=> ADP + FMN (R00549, EC 2.7.1.26). Catalysed by riboflavin kinase / FMN adenylyltransferase: KR49_13805.
Step 9: FMN => FAD. ATP + FMN <=> Diphosphate + FAD (R00161, EC 2.7.7.2). Catalysed by riboflavin kinase / FMN adenylyltransferase: KR49_13805.

## Cobalamin biosynthesis, cobyrinate a,c-diamide => cobalamin (module M00122, partly present)
Step 1: Cob(II)yrinate a,c diamide => Adenosyl cobyrinate a,c diamide. 2 ATP + 2 Cob(II)yrinate a,c diamide + [Reduced NADPH---hemoprotein reductase] <=> 2 Triphosphate + 2 Adenosyl cobyrinate a,c diamide + [Oxidized NADPH---hemoprotein reductase] (R12184, EC 2.5.1.17). Catalysed by cob(I)alamin adenosyltransferase: KR49_10330; cob(I)alamin adenosyltransferase: KR49_11025, KR49_12685.
Step 2: Adenosyl cobyrinate a,c diamide => Adenosyl cobyrinate hexaamide. Adenosyl cobyrinate a,c diamide + 4 L-Glutamine + 4 ATP + 4 H2O <=> Adenosyl cobyrinate hexaamide + 4 L-Glutamate + 4 Orthophosphate + 4 ADP (R05225, EC 6.3.5.10). Catalysed by adenosylcobyric acid synthase: KR49_12920.
Step 3: Adenosyl cobyrinate hexaamide => Adenosyl cobinamide. ATP + Adenosyl cobyrinate hexaamide + (R)-1-Aminopropan-2-ol <=> ADP + Orthophosphate + Adenosyl cobinamide (R07302, EC 6.3.1.10). Catalysed by adenosylcobinamide-phosphate synthase: KR49_13535.
Step 4: Adenosyl cobinamide => Adenosyl cobinamide phosphate. Adenosyl cobinamide + ATP <=> Adenosyl cobinamide phosphate + ADP (R05221, EC 2.7.1.156). Catalysed by adenosylcobinamide kinase / adenosylcobinamide-phosphate guanylyltransferase: KR49_02255. Alternatively: Adenosyl cobinamide + GTP <=> Adenosyl cobinamide phosphate + GDP (R06558, EC 2.7.1.156). Catalysed by adenosylcobinamide kinase / adenosylcobinamide-phosphate guanylyltransferase: KR49_02255.
  Alternative to steps 3-4: Adenosyl cobyrinate hexaamide => Adenosyl cobinamide phosphate. Adenosyl cobyrinate hexaamide + D-1-Aminopropan-2-ol O-phosphate + ATP <=> Adenosyl cobinamide phosphate + ADP + Orthophosphate (R06529, EC 6.3.1.10). Catalysed by adenosylcobinamide-phosphate synthase: KR49_13535.
Step 5: Adenosyl cobinamide phosphate => Adenosine-GDP-cobinamide. Adenosyl cobinamide phosphate + GTP <=> Adenosine-GDP-cobinamide + Diphosphate (R05222, EC 2.7.7.62). Catalysed by adenosylcobinamide kinase / adenosylcobinamide-phosphate guanylyltransferase: KR49_02255.
Step 6: New starting compound: Dimethylbenzimidazole => N1-(5-Phospho-alpha-D-ribosyl)-5,6-dimethylbenzimidazole. Reaction R04148. No gene is listed for this step.
Step 7: N1-(5-Phospho-alpha-D-ribosyl)-5,6-dimethylbenzimidazole => alpha-Ribazole. Reaction R04594. No gene is listed for this step.
Step 8: Adenosine-GDP-cobinamide + alpha-Ribazole => Cobamide coenzyme. Cobamide coenzyme + GMP <=> Adenosine-GDP-cobinamide + alpha-Ribazole (R05223, EC 2.7.8.26). Catalysed by adenosylcobinamide-GDP ribazoletransferase: KR49_10160.

## De novo pyrimidine biosynthesis, glutamine (+ PRPP) => UMP (module M00051, partly present)
Step 1: L-Glutamine => Carbamoyl phosphate. 2 ATP + L-Glutamine + HCO3- + H2O <=> 2 ADP + Orthophosphate + L-Glutamate + Carbamoyl phosphate (R00575, EC 6.3.5.5). Catalysed by carbamoyl-phosphate synthase large subunit: carB (KR49_04230); carbamoyl-phosphate synthase small subunit: KR49_03155.
Step 2: Carbamoyl phosphate => N-Carbamoyl-L-aspartate. Carbamoyl phosphate + L-Aspartate <=> Orthophosphate + N-Carbamoyl-L-aspartate (R01397, EC 2.1.3.2). Catalysed by aspartate carbamoyltransferase catalytic subunit: KR49_10445, KR49_12965.
Step 3: N-Carbamoyl-L-aspartate => (S)-Dihydroorotate. (S)-Dihydroorotate + H2O <=> N-Carbamoyl-L-aspartate (R01993, EC 3.5.2.3). Catalysed by dihydroorotase: KR49_00370, KR49_12615.
Step 4: (S)-Dihydroorotate => Orotate. (S)-Dihydroorotate + Quinone <=> Orotate + Hydroquinone (R01868, EC 1.3.5.2). Catalysed by dihydroorotate dehydrogenase: KR49_07965.
Step 5: Orotate + 5-Phospho-alpha-D-ribose 1-diphosphate => Orotidine 5'-phosphate. Orotidine 5'-phosphate + Diphosphate <=> Orotate + 5-Phospho-alpha-D-ribose 1-diphosphate (R01870, EC 2.4.2.10). Catalysed by orotate phosphoribosyltransferase: KR49_10120.
Step 6: Orotidine 5'-phosphate => UMP. Orotidine 5'-phosphate <=> UMP + CO2 (R00965, EC 4.1.1.23). Catalysed by orotidine-5'-phosphate decarboxylase: KR49_05880.

## Thiamine biosynthesis, prokaryotes, AIR (+ DXP/glycine) => TMP/TPP (module M00895, partly present)
Step 1: Sulfur-carrier protein => Adenylyl-[sulfur-carrier protein]. Reaction R07459. No gene is listed for this step.
Step 2: Adenylyl-[sulfur-carrier protein] => Thiocarboxy-[sulfur-carrier protein]. Reaction R07461. No gene is listed for this step.
Step 3: New starting compound: Glycine => Iminoglycine. Glycine + Oxygen <=> Iminoglycine + Hydrogen peroxide (R07463, EC 1.4.3.19). Catalysed by glycine oxidase: KR49_08095, KR49_08810.
Step 4: 1-Deoxy-D-xylulose 5-phosphate + Iminoglycine + Thiocarboxy-[sulfur-carrier protein] => 2-[(2R,5Z)-2-Carboxy-4-methylthiazol-5(2H)-ylidene]ethyl phosphate. 1-Deoxy-D-xylulose 5-phosphate + Iminoglycine + Thiocarboxy-[sulfur-carrier protein] <=> 2-[(2R,5Z)-2-Carboxy-4-methylthiazol-5(2H)-ylidene]ethyl phosphate + Sulfur-carrier protein + 2 H2O (R10247, EC 2.8.1.10). Catalysed by thiazole synthase: KR49_09190.
Step 5: 2-[(2R,5Z)-2-Carboxy-4-methylthiazol-5(2H)-ylidene]ethyl phosphate => 2-(2-Carboxy-4-methylthiazol-5-yl)ethyl phosphate. Reaction R09977. No gene is listed for this step.
Step 6: New starting compound: Aminoimidazole ribotide => 4-Amino-2-methyl-5-(phosphooxymethyl)pyrimidine. Aminoimidazole ribotide + S-Adenosyl-L-methionine <=> 4-Amino-2-methyl-5-(phosphooxymethyl)pyrimidine + 5'-Deoxyadenosine + L-Methionine + Formate + CO (R03472, EC 4.1.99.17). Catalysed by phosphomethylpyrimidine synthase: KR49_09625.
Step 7: 4-Amino-2-methyl-5-(phosphooxymethyl)pyrimidine => 4-Amino-5-hydroxymethyl-2-methylpyrimidine diphosphate. Reaction R04509. No gene is listed for this step.
Step 8: 4-Amino-5-hydroxymethyl-2-methylpyrimidine diphosphate + 2-(2-Carboxy-4-methylthiazol-5-yl)ethyl phosphate => Thiamin monophosphate. 4-Amino-5-hydroxymethyl-2-methylpyrimidine diphosphate + 2-(2-Carboxy-4-methylthiazol-5-yl)ethyl phosphate <=> Thiamin monophosphate + Diphosphate + CO2 (R10712, EC 2.5.1.3). Catalysed by thiamine-phosphate pyrophosphorylase: KR49_13795.
Step 9: Thiamin monophosphate => Thiamin diphosphate. ATP + Thiamin monophosphate <=> ADP + Thiamin diphosphate (R00617, EC 2.7.4.16). Catalysed by thiamine-monophosphate kinase: KR49_09055.

## Pyridoxal phosphate biosynthesis, erythrose-4P => pyridoxal-P (module M00124, partly present)
Step 1: D-Erythrose 4-phosphate <=> 4-Phospho-D-erythronate. Reaction R01825. No gene is listed for this step.
Step 2: 4-Phospho-D-erythronate <=> 2-Oxo-3-hydroxy-4-phosphobutanoate. Reaction R04210. No gene is listed for this step.
Step 3: 2-Oxo-3-hydroxy-4-phosphobutanoate <=> O-Phospho-4-hydroxy-L-threonine. Reaction R05085. No gene is listed for this step.
Step 4: O-Phospho-4-hydroxy-L-threonine => 2-Amino-3-oxo-4-phosphonooxybutyrate. O-Phospho-4-hydroxy-L-threonine + NAD+ <=> 2-Amino-3-oxo-4-phosphonooxybutyrate + NADH + H+ (R05681, EC 1.1.1.262). Catalysed by 4-hydroxythreonine-4-phosphate dehydrogenase: KR49_09075.
Step 5: 2-Amino-3-oxo-4-phosphonooxybutyrate => 3-Amino-2-oxopropyl phosphate. 2-Amino-3-oxo-4-phosphonooxybutyrate <=> 3-Amino-2-oxopropyl phosphate + CO2 (R07406, EC 1.1.1.262). Catalysed by 4-hydroxythreonine-4-phosphate dehydrogenase: KR49_09075.
Step 6: 3-Amino-2-oxopropyl phosphate => Pyridoxine phosphate. 3-Amino-2-oxopropyl phosphate + 1-Deoxy-D-xylulose 5-phosphate <=> Pyridoxine phosphate + Orthophosphate + 2 H2O (R05838, EC 2.6.99.2). Catalysed by pyridoxine 5-phosphate synthase: KR49_03740.
Step 7: Pyridoxine phosphate => Pyridoxal phosphate. Pyridoxine phosphate + Oxygen <=> Hydrogen peroxide + Pyridoxal phosphate (R00278, EC 1.4.3.5). Catalysed by pyridoxamine 5'-phosphate oxidase: KR49_03995.

## C1-unit interconversion, prokaryotes (module M00140, partly present)
Step 1: Tetrahydrofolate => 5,10-Methylenetetrahydrofolate. 5,10-Methylenetetrahydrofolate + Glycine + H2O <=> Tetrahydrofolate + L-Serine (R00945, EC 2.1.2.1). Catalysed by glycine hydroxymethyltransferase: KR49_10240.
Step 2: 5,10-Methylenetetrahydrofolate <=> 5,10-Methenyltetrahydrofolate. 5,10-Methylenetetrahydrofolate + NADP+ <=> 5,10-Methenyltetrahydrofolate + NADPH (R01220, EC 1.5.1.5). Catalysed by methylenetetrahydrofolate dehydrogenase (NADP+) / methenyltetrahydrofolate cyclohydrolase: KR49_04815.
Step 3: 5,10-Methenyltetrahydrofolate <=> 10-Formyltetrahydrofolate. 5,10-Methenyltetrahydrofolate + H2O <=> 10-Formyltetrahydrofolate + H+ (R01655, EC 3.5.4.9). Catalysed by methylenetetrahydrofolate dehydrogenase (NADP+) / methenyltetrahydrofolate cyclohydrolase: KR49_04815.
Step 4: 10-Formyltetrahydrofolate => Tetrahydrofolate. Reaction R00943. No gene is listed for this step.

## Pantothenate biosynthesis, valine/L-aspartate => pantothenate (module M00119, partly present)
Step 1: L-Valine <=> 3-Methyl-2-oxobutanoic acid. L-Valine + 2-Oxoglutarate <=> 3-Methyl-2-oxobutanoic acid + L-Glutamate (R01214, EC 2.6.1.42). Catalysed by branched-chain amino acid aminotransferase: KR49_02125.
Step 2: 3-Methyl-2-oxobutanoic acid => 2-Dehydropantoate. 5,10-Methylenetetrahydrofolate + 3-Methyl-2-oxobutanoic acid + H2O <=> Tetrahydrofolate + 2-Dehydropantoate (R01226, EC 2.1.2.11). Catalysed by 3-methyl-2-oxobutanoate hydroxymethyltransferase: KR49_13565.
Step 3: 2-Dehydropantoate => (R)-Pantoate. Reaction R02472. No gene is listed for this step.
Step 4: New starting compound: L-Aspartate => beta-Alanine. Reaction R00489. No gene is listed for this step.
Step 5: (R)-Pantoate + beta-Alanine => Pantothenate. ATP + (R)-Pantoate + beta-Alanine <=> AMP + Diphosphate + Pantothenate (R02473, EC 6.3.2.1). Catalysed by pantoate ligase / CMP/dCMP kinase: KR49_11150.

## Further reactions
  Chorismate <=> 4-Hydroxybenzoate. 4-Hydroxybenzoate + Pyruvate <=> Chorismate (R01302, EC 4.1.3.40). Catalysed by chorismate lyase: KR49_08230.
  4-Hydroxybenzoate + all-trans-Polyprenyl diphosphate => 4-Hydroxy-3-polyprenylbenzoate. all-trans-Polyprenyl diphosphate + 4-Hydroxybenzoate <=> 4-Hydroxy-3-polyprenylbenzoate + Diphosphate (R05000, EC 2.5.1.39). Catalysed by 4-hydroxybenzoate polyprenyltransferase: KR49_12185.
  4-Hydroxy-3-polyprenylbenzoate => 2-Polyprenylphenol. 2-Polyprenylphenol + CO2 <=> 4-Hydroxy-3-polyprenylbenzoate (R04985, EC 4.1.1.98). Catalysed by 4-hydroxy-3-polyprenylbenzoate decarboxylase: KR49_03265; flavin prenyltransferase: KR49_02345.
  2-Polyprenyl-6-methoxyphenol => 2-Methoxy-6-all-trans-polyprenyl-1,4-benzoquinol. 2-Polyprenyl-6-methoxyphenol + Oxygen <=> 2-Methoxy-6-all-trans-polyprenyl-1,4-benzoquinol + H2O (R12658, EC 1.14.13.-). Catalysed by 2-octaprenyl-6-methoxyphenol hydroxylase: KR49_04300.
  Coproporphyrin III => Fe-coproporphyrin III. Fe-coproporphyrin III + 2 H+ <=> Coproporphyrin III + Fe2+ (R11329, EC 4.99.1.9). Catalysed by protoporphyrin/coproporphyrin ferrochelatase: KR49_12700.
  D-Fructose 6-phosphate => D-Mannose 6-phosphate. D-Mannose 6-phosphate <=> D-Fructose 6-phosphate (R00772, EC 5.3.1.8). Catalysed by mannose-6-phosphate isomerase: KR49_03685.
  7,8-Dihydroneopterin => 6-(Hydroxymethyl)-7,8-dihydropterin. 7,8-Dihydroneopterin <=> Glycolaldehyde + 6-(Hydroxymethyl)-7,8-dihydropterin (R03504, EC 4.1.2.25). Catalysed by 7,8-dihydroneopterin aldolase/epimerase/oxygenase: KR49_00565.
  6-(Hydroxymethyl)-7,8-dihydropterin => Dihydropteroate. 6-(Hydroxymethyl)-7,8-dihydropterin + 4-Aminobenzoate <=> Dihydropteroate + H2O (R03066, EC 2.5.1.15). Catalysed by dihydropteroate synthase: KR49_04270.
  6-Hydroxymethyl-7,8-dihydropterin diphosphate => Dihydropteroate. 6-Hydroxymethyl-7,8-dihydropterin diphosphate + 4-Aminobenzoate <=> Diphosphate + Dihydropteroate (R03067, EC 2.5.1.15). Catalysed by dihydropteroate synthase: KR49_04270.
  Dihydropteroate => Dihydrofolate. ATP + Dihydropteroate + L-Glutamate <=> ADP + Orthophosphate + Dihydrofolate (R02237, EC 6.3.2.12, 6.3.2.17). Catalysed by dihydrofolate synthase / folylpolyglutamate synthase: KR49_13630.
  UDP-glucose => UDP-glucuronate. UDP-glucose + H2O + 2 NAD+ <=> UDP-glucuronate + 2 NADH + 2 H+ (R00286, EC 1.1.1.22). Catalysed by UDPglucose 6-dehydrogenase: KR49_09945.
  (2R)-O-Phospho-3-sulfolactate => (2R)-3-Sulfolactate. (2R)-O-Phospho-3-sulfolactate + H2O <=> (2R)-3-Sulfolactate + Orthophosphate (R05789, EC 3.1.3.71). Catalysed by 2-phosphosulfolactate phosphatase: KR49_03260.
  3-Aminopropanal => beta-Alanine. 3-Aminopropanal + NAD+ + H2O <=> beta-Alanine + NADH + H+ (R00904, EC 1.2.1.3). Catalysed by aldehyde dehydrogenase (NAD+): KR49_11540.
  8-Amino-7-(carboxyamino)nonanoate => Dethiobiotin. 8-Amino-7-(carboxyamino)nonanoate + ATP <=> Dethiobiotin + ADP + Orthophosphate (R12934, EC 6.3.3.3). Catalysed by dethiobiotin synthetase: KR49_05445.
  gamma-L-Glutamyl-L-cysteine => Glutathione. ATP + gamma-L-Glutamyl-L-cysteine + Glycine <=> ADP + Orthophosphate + Glutathione (R00497, EC 6.3.2.3). Catalysed by glutathione synthase: KR49_07795.
  2-Methyl-6-solanyl-1,4-benzoquinol => Plastoquinol-9. S-Adenosyl-L-methionine + 2-Methyl-6-solanyl-1,4-benzoquinol <=> S-Adenosyl-L-homocysteine + Plastoquinol-9 (R10709, EC 2.1.1.295). Catalysed by MPBQ/MSBQ methyltransferase: KR49_10590.
  Chorismate => 4-Amino-4-deoxychorismate. Chorismate + L-Glutamine <=> 4-Amino-4-deoxychorismate + L-Glutamate (R01716, EC 2.6.1.85). Catalysed by para-aminobenzoate synthetase component II: KR49_07825; para-aminobenzoate synthetase component I: KR49_08475.
  2-Methyl-6-phytylquinol => 2,3-Dimethyl-5-phytylquinol. 2-Methyl-6-phytylquinol + S-Adenosyl-L-methionine <=> 2,3-Dimethyl-5-phytylquinol + S-Adenosyl-L-homocysteine (R07501, EC 2.1.1.295). Catalysed by MPBQ/MSBQ methyltransferase: KR49_10590.
  Heme => Heme O. Heme + H2O + trans,trans-Farnesyl diphosphate <=> Heme O + Diphosphate (R07411, EC 2.5.1.141). Catalysed by heme o synthase: KR49_12125.
  Heme O => Heme A. Heme O + H2O + 2 Acceptor <=> Heme A + 2 Reduced acceptor (R07412, EC 1.17.99.9). Catalysed by heme a synthase: KR49_12120.
  GTP => 7,8-Dihydroneopterin 3'-triphosphate. GTP + H2O <=> 7,8-Dihydroneopterin 3'-triphosphate + Formate (R00424, EC 3.5.4.16). Catalysed by GTP cyclohydrolase IA: KR49_12765.
  7,8-Dihydroneopterin 3'-triphosphate => 6-Pyruvoyltetrahydropterin. 7,8-Dihydroneopterin 3'-triphosphate <=> 6-Pyruvoyltetrahydropterin + Triphosphate (R04286, EC 4.2.3.12). Catalysed by 6-pyruvoyltetrahydropterin/6-carboxytetrahydropterin synthase: KR49_00470, KR49_07295.
  4-Methyl-5-(2-phosphooxyethyl)thiazole + 4-Amino-5-hydroxymethyl-2-methylpyrimidine diphosphate => Thiamin monophosphate. 4-Amino-5-hydroxymethyl-2-methylpyrimidine diphosphate + 4-Methyl-5-(2-phosphooxyethyl)thiazole <=> Diphosphate + Thiamin monophosphate (R03223, EC 2.5.1.3). Catalysed by thiamine-phosphate pyrophosphorylase: KR49_13795.
  NAD+ => NADP+. ATP + NAD+ <=> ADP + NADP+ (R00104, EC 2.7.1.23). Catalysed by NAD+ kinase: KR49_07630, ppnK (KR49_13885).
  Tetrahydrofolate <=> THF-L-glutamate. ATP + Tetrahydrofolate + L-Glutamate <=> ADP + Orthophosphate + THF-L-glutamate (R00942, EC 6.3.2.17). Catalysed by dihydrofolate synthase / folylpolyglutamate synthase: KR49_13630.
  UDP-glucuronate <=> UDP-D-galacturonate (R01385, EC 5.1.3.6). Catalysed by UDP-glucuronate 4-epimerase: KR49_06465, KR49_09950.
  Enzyme N6-(dihydrolipoyl)lysine <=> Enzyme N6-(lipoyl)lysine. Enzyme N6-(dihydrolipoyl)lysine + NAD+ <=> Enzyme N6-(lipoyl)lysine + NADH + H+ (R07618, EC 1.8.1.4). Catalysed by dihydrolipoyl dehydrogenase: KR49_13665.
  L-Methionine => S-Adenosyl-L-methionine. Orthophosphate + Diphosphate + S-Adenosyl-L-methionine <=> ATP + L-Methionine + H2O (R00177, EC 2.5.1.6). Catalysed by S-adenosylmethionine synthetase: KR49_11370.
  Cob(I)alamin => Cobamide coenzyme. ATP + Cob(I)alamin <=> Triphosphate + Cobamide coenzyme (R01492, EC 2.5.1.17). Catalysed by cob(I)alamin adenosyltransferase: KR49_10330; cob(I)alamin adenosyltransferase: KR49_11025, KR49_12685.
  L-Cysteine => [Enzyme]-S-sulfanylcysteine. [Enzyme]-cysteine + L-Cysteine <=> [Enzyme]-S-sulfanylcysteine + L-Alanine (R07460, EC 2.8.1.7). Catalysed by cysteine desulfurase: KR49_02055, KR49_07745.
  Octanoic acid => [Lipoyl-carrier protein E2]-N6-octanoyl-L-lysine. ATP + Octanoic acid + Lipoyl-carrier protein E2 <=> [Lipoyl-carrier protein E2]-N6-octanoyl-L-lysine + AMP + Diphosphate (R12429, EC 6.3.1.20). Catalysed by lipoate---protein ligase: KR49_12780.
  THF-polyglutamate <=> THF-polyglutamate. ATP + THF-polyglutamate(n) + L-Glutamate <=> ADP + Orthophosphate + THF-polyglutamate(n+1) (R04241, EC 6.3.2.17). Catalysed by dihydrofolate synthase / folylpolyglutamate synthase: KR49_13630.

## Other genes on the map
  KR49_10020: hypothetical protein [K00950; EC 2.7.6.3]

## Modules complete in this genome
  Adenine ribonucleotide biosynthesis, IMP => ADP,ATP (M00049)
  Pyrimidine ribonucleotide biosynthesis, UMP => UDP/UTP,CDP/CTP (M00052)
  NAD biosynthesis, aspartate => quinolinate => NAD (M00115)
  Coenzyme A biosynthesis, pantothenate => CoA (M00120)
  Heme biosynthesis, plants and bacteria, glutamate => heme (M00121)
  Biotin biosynthesis, pimeloyl-ACP/CoA => biotin (M00123)
  Pimeloyl-ACP biosynthesis, BioC-BioH pathway, malonyl-ACP => pimeloyl-ACP (M00572)
  Lipoic acid biosynthesis, plants and bacteria, octanoyl-ACP => dihydrolipoyl-E2/H (M00881)
  Molybdenum cofactor biosynthesis, GTP => molybdenum cofactor (M00880)
